# Glutathione metabolism - Staphylococcus aureus subsp. aureus MRSA252 (MRSA)
KEGG pathway sar00480
Organism: Staphylococcus aureus subsp. aureus MRSA252 (MRSA) (Prokaryotes > Bacteria > Bacilli > Staphylococcus)
Derived from the reference map by orthology, which does not show that the pathway is active here.
Class: Metabolism > Metabolism of other amino acids

[Reactions]
* 5-Oxoproline => L-Glutamate. ATP + 5-Oxoproline + 2 H2O <=> ADP + Orthophosphate + L-Glutamate (R00251, EC 3.5.2.9). Catalysed by 5-oxoprolinase (ATP-hydrolysing) subunit A: SAR1684.
* Glutathione => Glutathione disulfide. Hydrogen peroxide + 2 Glutathione <=> Glutathione disulfide + 2 H2O (R00274, EC 1.11.1.9). Catalysed by glutathione peroxidase: SAR1280, SAR2699.
* Glutathione => Cys-Gly + L-Glutamate. Glutathione + H2O <=> Cys-Gly + L-Glutamate (R00494, EC 3.4.19.13). Catalysed by gamma-glutamyltranspeptidase / glutathione hydrolase: SAR0202.
* Cys-Gly => Glycine + L-Cysteine. Cys-Gly + H2O <=> L-Cysteine + Glycine (R00899, EC 3.4.11.1). Catalysed by leucyl aminopeptidase: pepA (SAR0904).
* Glutathione + L-Amino acid => (5-L-Glutamyl)-L-amino acid + Cys-Gly. Glutathione + L-Amino acid <=> Cys-Gly + (5-L-Glutamyl)-L-amino acid (R01262, EC 2.3.2.2). Catalysed by gamma-glutamyltranspeptidase / glutathione hydrolase: SAR0202.
* R-S-Glutathione => R-S-Cysteinylglycine + L-Glutamate. R-S-Glutathione + H2O <=> R-S-Cysteinylglycine + L-Glutamate (R03916, EC 2.3.2.2). Catalysed by gamma-glutamyltranspeptidase / glutathione hydrolase: SAR0202.
* R-S-Cysteinylglycine => S-Substituted L-cysteine + Glycine. R-S-Cysteinylglycine + H2O <=> S-Substituted L-cysteine + Glycine (R04951, EC 3.4.11.1). Catalysed by leucyl aminopeptidase: pepA.
* NADP+ => NADPH. Isocitrate + NADP+ <=> 2-Oxoglutarate + CO2 + NADPH + H+ (R00267, EC 1.1.1.42). Catalysed by isocitrate dehydrogenase: citC (SAR1773).
* NADP+ => NADPH. 6-Phospho-D-gluconate + NADP+ <=> D-Ribulose 5-phosphate + CO2 + NADPH + H+ (R01528, EC 1.1.1.44). Catalysed by 6-phosphogluconate dehydrogenase: gnd (SAR1589).
* NADP+ => NADPH. beta-D-Glucose 6-phosphate + NADP+ <=> D-Glucono-1,5-lactone 6-phosphate + NADPH + H+ (R02736, EC 1.1.1.363, 1.1.1.49). Catalysed by glucose-6-phosphate 1-dehydrogenase: zwf (SAR1582).
